One subsystem of P3_C5 (Mvgnu/glyclact), a genome-scale metabolic model of an organism or community that the file does not name: 4 reactions and 3 genes.
The model file names no subsystems; reactions are grouped by the subsystem or pathway that their identifiers have in BiGG, VMH, KEGG or MetaCyc, so a group may be only a fragment of its pathway.

1. CT6PT
   CTP + D-Tagatose 6-phosphate -> CDP + H+ + D-Tagatose 1,6-biphosphate  (cytosol)
   Genes: BDJHCADA_04650

2. Galactose 1 phosphate uridylyltransferase, EC 2.7.7.10, 2.7.7.64
   Alpha-D-Galactose 1-phosphate + H+ + UTP <-> Diphosphate + UDPgalactose  (cytosol)
   Genes: BDJHCADA_03786

3. Raffinose galactohydrolase, EC 3.2.1.22
   H2O + Raffinose -> D-Galactose + Sucrose  (cytosol)
   Genes: BDJHCADA_06249

4. UT6PT
   D-Tagatose 6-phosphate + UTP -> H+ + D-Tagatose 1,6-biphosphate + UDP  (cytosol)
   Genes: BDJHCADA_04650

Genes: BDJHCADA_04650, BDJHCADA_03786, BDJHCADA_06249

Subsystem: Galactose metabolism